AGORA2 Staphylococcus aureus subsp aureus VRS8: Exchange/demand reaction
Organism: Staphylococcus aureus subsp aureus VRS8
177 reactions and 111 genes.

- ATP + Water → ADP + proton + hydrogenphosphate in the cytosol. Demand for ATP, Cytosolic, no gene assigned.
- → DNA replication in the cytosol. DNA replication, encoded by (MQO_RS14985 or MQO_RS07235) and MQO_RS11130 and unknown gene and MQO_RS18030 and MQO_RS07680 and MQO_RS18035 and MQO_RS12650 and MQO_RS14440 and MQO_RS14435 and MQO_RS07650 and MQO_RS13185 and MQO_RS11045 and MQO_RS10940 and MQO_RS12195 and unknown gene and MQO_RS12775 and MQO_RS12320 and MQO_RS13270 and MQO_RS12325 and MQO_RS18015 and MQO_RS11640 and MQO_RS18010 and MQO_RS11635.
- → Protein biosynthesis in the cytosol. Protein biosynthesis, encoded by MQO_RS12990 and MQO_RS18080 and MQO_RS15690 and MQO_RS13065 and MQO_RS18005 and MQO_RS14410 and MQO_RS15570 and MQO_RS08010 and MQO_RS15605 and MQO_RS10995 and MQO_RS15675 and MQO_RS15705 and MQO_RS15595 and MQO_RS15730 and unknown genes and MQO_RS15640 and MQO_RS10845 and MQO_RS11245 and MQO_RS15655 and MQO_RS18050 and MQO_RS15710 and MQO_RS15100 and MQO_RS11080 and MQO_RS15565 and MQO_RS15715 and MQO_RS10495 and MQO_RS13180 and (MQO_RS15665 or MQO_RS11550) and MQO_RS15720 and MQO_RS07805 and MQO_RS15680 and MQO_RS07240 and MQO_RS13055 and MQO_RS15695 and MQO_RS15650 and MQO_RS13165 and (MQO_RS0104330 or MQO_RS07850) and MQO_RS07955 and MQO_RS11160 and MQO_RS15635 and MQO_RS10560 and MQO_RS13160 and MQO_RS13095 and (MQO_RS19845 or MQO_RS12595 or MQO_RS11545) and MQO_RS12715 and MQO_RS13400 and MQO_RS12925 and MQO_RS07710 and MQO_RS13550 and MQO_RS12770 and MQO_RS15645 and MQO_RS09860 and MQO_RS08360 and MQO_RS13350 and MQO_RS14420 and MQO_RS15660 and MQO_RS08045 and MQO_RS15610 and MQO_RS12985 and MQO_RS10565 and MQO_RS15685 and MQO_RS08015 and MQO_RS11065 and MQO_RS07230 and MQO_RS08040 and MQO_RS10955 and MQO_RS14415 and MQO_RS08005 and unknown gene and MQO_RS15670 and MQO_RS12105 and MQO_RS07965 and MQO_RS15735 and MQO_RS15725 and MQO_RS15700 and MQO_RS15615.
- → RNA transcription in the cytosol. RNA transcription, encoded by MQO_RS18105 and unknown gene and MQO_RS11040 and MQO_RS12120 and MQO_RS11075 and MQO_RS08025 and MQO_RS18000 and MQO_RS08030 and MQO_RS18110 and MQO_RS15600 and MQO_RS11210 and unknown gene and MQO_RS12645.
Boundary reactions, cytosol, leaves the system: 4-Hydroxy-benzyl alcohol; 5-deoxyribose; 5-Methylthio-D-ribose; S-Adenosyl-4-methylthio-2-oxobutanoate; Hydroquinone; Sodium; Biotin; 5-Deoxyadenosine; teichuronic acid (GlcA + GalNac, 45 repeating unit).
Boundary reactions, cytosol, both ways: 4,5-dihydroxy-2,3-pentanedione; Produced biomass; Peptidoglycan polymer (n-1 subunits); Sulfur.
Boundary reactions, extracellular space, both ways: 2-Oxobutanoate; 5-Aminosalicylic Acid (Mesalamine); Acetate; N-Acetyl-5-Aminosalicylic Acid; Acetaldehyde; N-acetyl-D-glucosamine; N-Acetylisoniazid; N-acetylneuraminate; (R)-Acetoin; Adenine; Adenosine; Adenosylcobalamin; 2-Oxoglutarate; D-alanine; L-alanine; L-alanyl-L-aspartate; L-alanyl-L-glutamine; L-alanyl-L-glutamate; L-alanylglycine; L-alanyl-L-histidine; L-alanyl-L-leucine; L-alanyl-L-threonine; L-arabinose; Arbutin; L-arginine; Arsenobetaine; arsenite; arsenate; L-aspartate; Biotin; benzoate; Benzamide; calcium(2+); Cob(I)alamin; Cadmium; L-cysteinylglycine; Choline; Choline sulfate; Citrate; Chloride; Carbon dioxide; Co2+; L-Carnitine; crotonobetaine; Cu2+; L-cysteine; Cytidine; 2-deoxyadenosine; Deoxycytidine; Gemcitabine; 2,2-Difluorodeoxyuridine; Deoxyguanosine; Diacetyl; Deoxyinosine; 2-deoxy-D-ribose; Deoxyuridine; Ethanol; formaldehyde; Fe2+; Fe3+; Ferrichrome; Folate; Formate; D-Fructose; L-Fucose 1-phosphate; D-Glucose 6-phosphate; D-Galactose; galactitol; D-Glucosamine; gamma-butyrobetaine; D-glucose; D-gluconate; L-glutamine; L-glutamate; Glycine; Glycyl-L-asparagine; Glycyl-L-aspartate; glycine betaine; Glycerol; Glycerol 3-phosphate; Gly-Cys; Glycyl-L-glutamine; Glycyl-L-glutamate; Glycylleucine; Glycyl-L-methionine; Glycylphenylalanine; Glycylproline; Glycyl-L-tyrosine; proton; Water; Hydrogen sulfide; Hg2+; L-histidine; L-isoleucine; Inosine; Isoniazid; potassium; D-lactate; L-lactate; Lactose; L-leucine; L-lysine; L-malate; Maltose; Maltohexaose; maltotriose; D-Mannose; D-Mannose 6-phosphate; methanol; D-Methionine; L-methionine; L-methionyl-L-alanine; L-methionine-R-sulfoxide; L-Methionine Sulfoxide; magnesium; Mn2+; D-Mannitol; Menaquinone 7; Menaquinone 8; Sodium; Nicotinate; Nicotinamide; Ammonium; nickel; Nitrite; Nitrate; O2; Ornithine; Lead; Protoheme; hydrogenphosphate; Pimelate; (R)-Pantothenate; Diphosphate; L-proline; Putrescine; R406; R788 (Fostamatinib); D-ribose; Riboflavin; Salicin; D-glucitol; D-serine; L-serine; Siroheme; sulfate; Spermidine; Succinate; Sucrose; Thiamin.
Boundary reactions, extracellular space, both ways: Thymidine; trimethylamine; Trimethylamine N-oxide; Trehalose; uracil; Urea; Uridine; L-valine; Xanthine; Zinc.